One subsystem of AGORA2 Escherichia coli KTE194, a genome-scale metabolic model of Escherichia coli KTE194, version 2.01: 31 reactions and 34 genes.

reaction | equation | compartment | EC | gene rule | PMID
Glucosyltransferase IV, reversible | hydrogenphosphate + Sucrose <=> D-Fructose + D-Glucose 1-phosphate | cytosol | 2.4.1.- | WP_001350259.1 | -
3-deoxy-D-manno-octulosonic-acid 8-phosphate synthease, reversible | D-Arabinose 5-phosphate + Water + Phosphoenolpyruvate <=> 3-Deoxy-D-manno-octulosonate 8-phosphate + hydrogenphosphate | cytosol | 2.5.1.55 | A13Y_RS15145 | -
3-deoxy-manno-octulosonate-8-phosphatase | Water + 3-Deoxy-D-manno-octulosonate 8-phosphate => 3-Deoxy-D-manno-2-octulosonate + hydrogenphosphate | cytosol | 3.1.3.45 | A13Y_RS05235 | -
3-deoxy-manno-octulosonate cytidylyltransferase | CTP + 3-Deoxy-D-manno-2-octulosonate => CMP-3-deoxy-D-manno-octulosonate + Diphosphate | cytosol | 2.7.7.38 | (A13Y_RS06510 or A13Y_RS17135 or WP_000030761.1 or WP_000011612.1) or (A13Y_RS20870 or WP_000922441.1) | -
3-deoxy-D-manno-octulosonic acid transferase | CMP-3-deoxy-D-manno-octulosonate + KDO-lipid IV(A) <=> CMP + proton + KDO(2)-lipid IV(A) | cytosol | 2.4.99.13 | - | -
Endotoxin Synthesis (lauroyl transferase) | Dodecanoyl-ACP (n-C12:0ACP) + KDO(2)-lipid IV(A) => acyl carrier protein + KDO(2)-lipid IV(A) with laurate | cytosol | 2.3.1.- | WP_001295958.1 or A13Y_RS09740 or A13Y_RS12545 or A13Y_RS16085 | -
Endotoxin Synthesis (myristoyl transferase) | KDO(2)-lipid IV(A) with laurate + Myristoyl-ACP (n-C14:0ACP) => acyl carrier protein + KDO(2)-lipid (A) | cytosol | 2.3.1.- | WP_001296141.1 | -
heptosyltransferase I (LPS core synthesis) | ADP-L-glycero-D-manno-heptose + KDO(2)-lipid (A) => ADP + proton + heptosyl-kdo2-lipidA | cytosol | 2.4.1.- | A13Y_RS03110 | -
heptosyltransferase II (LPS core synthesis) | ADP-L-glycero-D-manno-heptose + heptosyl-kdo2-lipidA => ADP + proton + heptosyl-heptosyl-kdo2-lipidA | cytosol | 2.4.1.- | A13Y_RS03115 | -
LPS heptose kinase I (LPS core synthesis) | ATP + heptosyl-heptosyl-kdo2-lipidA => ADP + proton + phospho-heptosyl-heptosyl-kdo2-lipidA | cytosol | 2.7.1.166 | A13Y_RS03075 | -
heptosyltransferase III (LPS core synthesis) | ADP-L-glycero-D-manno-heptose + phospho-heptosyl-heptosyl-kdo2-lipidA => ADP + proton + heptosyl-phospho-heptosyl-heptosyl-kdo2-lipidA | cytosol | 2.4.1.- | A13Y_RS03065 | -
LPS heptose kinase II (LPS core synthesis) | ATP + heptosyl-phospho-heptosyl-heptosyl-kdo2-lipidA => ADP + proton + phospho-heptosyl-phospho-heptosyl-heptosyl-kdo2-lipidA | cytosol | 2.7.1.167 | A13Y_RS03090 | -
3-deoxy-D-manno-octulosonic acid transferase III (LPS core biosynthesis) | CMP-3-deoxy-D-manno-octulosonate + phospho-heptosyl-phospho-heptosyl-heptosyl-kdo2-lipidA => CMP + proton + kdo-phospho-heptosyl-phospho-heptosyl-heptosyl-kdo2-lipidA | cytosol | 2.4.99.12 | - | -
rhamnosyltransferase I (LPS core biosynthesis) | dTDP-L-rhamnose + kdo-phospho-heptosyl-phospho-heptosyl-heptosyl-kdo2-lipidA => dTDP + proton + inner core oligosaccharide lipid A (E coli) | cytosol | 2.4.1.- | - | -
glucosyltransferase I (LPS core synthesis) | inner core oligosaccharide lipid A (E coli) + UDPglucose => glucosyl-inner core oligosaccharide lipid A + proton + UDP | cytosol | 2.4.1.- | A13Y_RS03070 | -
galactosyltransferase I (LPS core synthesis) | glucosyl-inner core oligosaccharide lipid A + UDPglucose => galactosyl-glucosyl-inner core oligosaccharide lipid A + proton + UDP | cytosol | 2.4.1.- | - | -
glucosyltransferase II (LPS core synthesis) | galactosyl-glucosyl-inner core oligosaccharide lipid A + UDPglucose => glucosyl-galactosyl-glucosyl-inner core oligosaccharide lipid A + proton + UDP | cytosol | 2.4.1.- | - | -
glucosyltransferase III (LPS core synthesis) | glucosyl-galactosyl-glucosyl-inner core oligosaccharide lipid A + UDPglucose => glucosyl-glucosyl-galactosyl-glucosyl-inner core oligosaccharide lipid A + proton + UDP | cytosol | 2.4.1.- | A13Y_RS03095 | -
heptosyltransferase IV (LPS core synthesis) | ADP-L-glycero-D-manno-heptose + glucosyl-glucosyl-galactosyl-glucosyl-inner core oligosaccharide lipid A => ADP + core oligosaccharide lipid A + proton | cytosol | 2.4.1.56 | - | -
3-deoxy-D-manno-octulosonic acid transferase | CMP-3-deoxy-D-manno-octulosonate + 2,3,23-Tetrakis(beta-hydroxymyristoyl)-D-glucosaminyl-1,6-beta-D-glucosamine 1,4-bisphosphate => CMP + proton + KDO-lipid IV(A) | cytosol | 2.4.99.12 | - | -
sedoheptulose 7-phosphate isomerase (reversible) | Sedoheptulose 7-phosphate <=> D-Glycero-D-manno-heptose 7-phosphate | cytosol | 5.3.1.- | - | -
D-glycero-D-manno-heptose 7-phosphate kinase | ATP + D-Glycero-D-manno-heptose 7-phosphate => ADP + D-Glycero-D-manno-heptose 1,7-bisphosphate + proton | cytosol | 2.7.1.167, 2.7.7.70 | - | -
D-glycero-D-manno-heptose 1,7-bisphosphate phosphatase | D-Glycero-D-manno-heptose 1,7-bisphosphate + Water => D-Glycero-D-manno-heptose 1-phosphate + hydrogenphosphate | cytosol | 3.1.3.82, 3.1.3.83 | A13Y_RS20740 or WP_001350296.1 | -
D-glycero-D-manno-hepose 1-phosphate adenyltransferase | ATP + D-Glycero-D-manno-heptose 1-phosphate + proton => ADP-D-glycero-D-manno-heptose + Diphosphate | cytosol | 2.7.1.167, 2.7.7.70 | - | -
ADP-D-glycero-D-manno-heptose epimerase | ADP-D-glycero-D-manno-heptose => ADP-L-glycero-D-manno-heptose | cytosol | 5.1.3.20 | A13Y_RS03120 or WP_001298082.1 | -
dTDP-4-dehydrorhamnose reductase, reversible | dTDP-4-dehydro-6-deoxy-L-mannose(2-) + proton + Nicotinamide adenine dinucleotide phosphate - reduced <=> dTDP-L-rhamnose + Nicotinamide adenine dinucleotide phosphate | cytosol | 1.1.1.133 | A13Y_RS11285 or A13Y_RS11285 | -
UDP-3-O-acetylglucosamine deacetylase | Water + UDP-3-O-(3-hydroxytetradecanoyl)-N-acetylglucosamine => Acetate + UDP-3-O-(3-hydroxytetradecanoyl)-D-glucosamine | cytosol | 3.5.1.108 | WP_000595482.1 or A13Y_RS21265 | -
UDP-3-O-(3-hydroxymyristoyl)glucosamine acyltransferase | (R)-3-Hydroxytetradecanoyl-[acyl-carrier protein] + UDP-3-O-(3-hydroxytetradecanoyl)-D-glucosamine => acyl carrier protein + proton + UDP-2,3-bis(3-hydroxytetradecanoyl)glucosamine | cytosol | 2.3.1.191 | A13Y_RS20850 | -
Lipid A disaccaride synthase | 2,3-Bis(3-hydroxytetradecanoyl)-beta-D-glucosaminyl 1-phosphate + UDP-2,3-bis(3-hydroxytetradecanoyl)glucosamine => proton + Lipid A Disaccharide + UDP | cytosol | 2.4.1.182 | A13Y_RS20835 or WP_000139678.1 | -
Tetraacyldisaccharide 4kinase | ATP + Lipid A Disaccharide => ADP + proton + 2,3,23-Tetrakis(beta-hydroxymyristoyl)-D-glucosaminyl-1,6-beta-D-glucosamine 1,4-bisphosphate | cytosol | 2.7.1.130 | WP_000570557.1 or A13Y_RS17150 | -
UDP-sugar hydrolase | Water + UDP-2,3-bis(3-hydroxytetradecanoyl)glucosamine => 2 proton + 2,3-Bis(3-hydroxytetradecanoyl)-beta-D-glucosaminyl 1-phosphate + UMP | cytosol | 3.6.1.45 | A13Y_RS19300 | -

Subsystem: Lipopolysaccharide biosynthesis